# beta-Alanine metabolism - Campylobacter lari subsp. concheus LMG 11760
KEGG pathway cll00410
Organism: Campylobacter lari subsp. concheus LMG 11760 (Prokaryotes > Bacteria > Campylobacterota > Campylobacter)
The steps and any description are KEGG's general ones. This genome's genes are matched to them by orthology.
Only part of this genome's gene assignments is listed here.
Class: Metabolism > Metabolism of other amino acids

## Reactions
* Spermidine => 1,3-Diaminopropane + 4-Aminobutyraldehyde. Spermidine + Oxygen + H2O <=> 1,3-Diaminopropane + 4-Aminobutyraldehyde + Hydrogen peroxide (R01914, EC 1.5.99.6). Catalysed by spermidine dehydrogenase: CONCH_1031.
